Oxidative Phosphorylation in Eggerthella lenta
Subsystem of Eggerthella lenta A2 (maitevs/proyecto_redes), a genome-scale metabolic model of Eggerthella lenta. It holds 15 reactions and 178 genes.
The model file names no subsystems; reactions are grouped by the subsystem or pathway that their identifiers have in BiGG, VMH, KEGG or MetaCyc, so a group may be only a fragment of its pathway.

1. Cytochrome oxidase bd (ubiquinol-8: 2 protons) (CYTBD)
   2 H+ [cytosol] + 0.5 O2 [cytosol] + Ubiquinol-8 [cytosol] => 2 H+ [extracellular] + H2O [cytosol] + Ubiquinone-8 [cytosol]
   Genes: ((Eggerthella_lenta_A2_CDS_312 or Eggerthella_lenta_A2_CDS_312_CDS) and (Eggerthella_lenta_A2_CDS_311_CDS or Eggerthella_lenta_A2_CDS_311)) or unknown genes and (Eggerthella_lenta_A2_CDS_1365 or Eggerthella_lenta_A2_CDS_412 or Eggerthella_lenta_A2_CDS_405 or Eggerthella_lenta_A2_CDS_413 or Eggerthella_lenta_A2_CDS_2480 or Eggerthella_lenta_A2_CDS_412_CDS or Eggerthella_lenta_A2_CDS_405_CDS or Eggerthella_lenta_A2_CDS_1365_CDS or Eggerthella_lenta_A2_CDS_413_CDS or Eggerthella_lenta_A2_CDS_2480_CDS) and (Eggerthella_lenta_A2_CDS_395 or Eggerthella_lenta_A2_CDS_395_CDS or Eggerthella_lenta_A2_CDS_406_CDS or Eggerthella_lenta_A2_CDS_1366 or Eggerthella_lenta_A2_CDS_2479_CDS or Eggerthella_lenta_A2_CDS_2485 or Eggerthella_lenta_A2_CDS_406 or Eggerthella_lenta_A2_CDS_2479 or Eggerthella_lenta_A2_CDS_2485_CDS or Eggerthella_lenta_A2_CDS_1366_CDS))

2. Succinate dehyrdogenase (SUCD4)
   FADH2 + Ubiquinone-8 <=> FAD + Ubiquinol-8 + H+  (cytosol)
   Genes: (Eggerthella_lenta_A2_CDS_326_CDS or Eggerthella_lenta_A2_CDS_326) and (Eggerthella_lenta_A2_CDS_135 or Eggerthella_lenta_A2_CDS_325 or Eggerthella_lenta_A2_CDS_325_CDS or Eggerthella_lenta_A2_CDS_135_CDS)

3. Crotonobetainyl-CoA: carnitine CoA transferase (CRNCBCT), EC 2.8.3.21
   L-Carnitine + Crotonobetainyl-CoA <=> L-Carnitinyl-CoA + Crotonobetaine  (cytosol)
   Genes: Eggerthella_lenta_A2_CDS_1718 or Eggerthella_lenta_A2_CDS_1718_CDS

4. Dimethyl sulfoxide reductase (Demethylmenaquinol 8) (DMSOR2)
   2-Demethylmenaquinol 8 + Dimethyl sulfoxide => 2-Demethylmenaquinone 8 + Dimethyl sulfide + H2O  (cytosol)
   Genes: (Eggerthella_lenta_A2_CDS_577 or Eggerthella_lenta_A2_CDS_564_CDS or Eggerthella_lenta_A2_CDS_615 or Eggerthella_lenta_A2_CDS_737_CDS or Eggerthella_lenta_A2_CDS_737 or Eggerthella_lenta_A2_CDS_3024 or Eggerthella_lenta_A2_CDS_575 or Eggerthella_lenta_A2_CDS_2068 or Eggerthella_lenta_A2_CDS_615_CDS or Eggerthella_lenta_A2_CDS_2098 or Eggerthella_lenta_A2_CDS_188_CDS or Eggerthella_lenta_A2_CDS_1113_CDS or Eggerthella_lenta_A2_CDS_564 or Eggerthella_lenta_A2_CDS_621 or Eggerthella_lenta_A2_CDS_3024_CDS or Eggerthella_lenta_A2_CDS_621_CDS or Eggerthella_lenta_A2_CDS_575_CDS or Eggerthella_lenta_A2_CDS_632_CDS or Eggerthella_lenta_A2_CDS_632 or Eggerthella_lenta_A2_CDS_1113 or Eggerthella_lenta_A2_CDS_534 or Eggerthella_lenta_A2_CDS_188 or Eggerthella_lenta_A2_CDS_534_CDS or Eggerthella_lenta_A2_CDS_637_CDS or Eggerthella_lenta_A2_CDS_577_CDS or Eggerthella_lenta_A2_CDS_628_CDS or Eggerthella_lenta_A2_CDS_637 or Eggerthella_lenta_A2_CDS_2098_CDS or Eggerthella_lenta_A2_CDS_628 or Eggerthella_lenta_A2_CDS_2068_CDS) and (Eggerthella_lenta_A2_CDS_1110_CDS or Eggerthella_lenta_A2_CDS_571 or Eggerthella_lenta_A2_CDS_923 or Eggerthella_lenta_A2_CDS_502 or Eggerthella_lenta_A2_CDS_2095 or Eggerthella_lenta_A2_CDS_923_CDS or Eggerthella_lenta_A2_CDS_2095_CDS or Eggerthella_lenta_A2_CDS_1110 or Eggerthella_lenta_A2_CDS_571_CDS or Eggerthella_lenta_A2_CDS_502_CDS) and (Eggerthella_lenta_A2_CDS_924 or Eggerthella_lenta_A2_CDS_572 or Eggerthella_lenta_A2_CDS_924_CDS or Eggerthella_lenta_A2_CDS_503 or Eggerthella_lenta_A2_CDS_503_CDS or Eggerthella_lenta_A2_CDS_1580_CDS or Eggerthella_lenta_A2_CDS_783 or Eggerthella_lenta_A2_CDS_1580 or Eggerthella_lenta_A2_CDS_2097 or Eggerthella_lenta_A2_CDS_1111 or Eggerthella_lenta_A2_CDS_2097_CDS or Eggerthella_lenta_A2_CDS_2096 or Eggerthella_lenta_A2_CDS_1111_CDS or Eggerthella_lenta_A2_CDS_573_CDS or Eggerthella_lenta_A2_CDS_572_CDS or Eggerthella_lenta_A2_CDS_783_CDS or Eggerthella_lenta_A2_CDS_573 or Eggerthella_lenta_A2_CDS_2096_CDS)

5. Formate dehydrogenase (quinone-8: 2 protons) (FDH2), EC 1.2.2.1
   Formate [cytosol] + 3 H+ [cytosol] + Ubiquinone-8 [cytosol] => CO2 [cytosol] + 2 H+ [extracellular] + Ubiquinol-8 [cytosol]
   Genes: (Eggerthella_lenta_A2_CDS_1581 or Eggerthella_lenta_A2_CDS_1582_CDS or Eggerthella_lenta_A2_CDS_1582 or Eggerthella_lenta_A2_CDS_1581_CDS) and unknown genes and (Eggerthella_lenta_A2_CDS_2156_CDS or Eggerthella_lenta_A2_CDS_2156) and (Eggerthella_lenta_A2_CDS_2854 or Eggerthella_lenta_A2_CDS_2854_CDS) and unknown gene

6. Hydrogenase (ubiquinone-8: 2 protons) (HYD1)
   2 H+ [cytosol] + Hydrogen [cytosol] + Ubiquinone-8 [cytosol] => 2 H+ [extracellular] + Ubiquinol-8 [cytosol]
   Genes: unknown gene and (Eggerthella_lenta_A2_CDS_311 or Eggerthella_lenta_A2_CDS_311_CDS) and unknown genes

7. L-Lactate dehydrogenase (ubiquinone) (L_LACD2), EC 1.1.2.3
   L-lactate + Ubiquinone-8 => Pyruvate + Ubiquinol-8  (cytosol)
   Genes: Eggerthella_lenta_A2_CDS_2425 or Eggerthella_lenta_A2_CDS_2425_CDS

8. Nitrate reductase (Ubiquinol-8) (NO3R1)
   2 H+ [cytosol] + Nitrate [cytosol] + Ubiquinol-8 [cytosol] => 2 H+ [extracellular] + H2O [cytosol] + Nitrite [cytosol] + Ubiquinone-8 [cytosol]
   Genes: Eggerthella_lenta_A2_CDS_1645 or Eggerthella_lenta_A2_CDS_1645_CDS or (unknown gene and (Eggerthella_lenta_A2_CDS_1644 or Eggerthella_lenta_A2_CDS_1644_CDS) and unknown gene and (Eggerthella_lenta_A2_CDS_1648 or Eggerthella_lenta_A2_CDS_2065_CDS or Eggerthella_lenta_A2_CDS_191_CDS or Eggerthella_lenta_A2_CDS_739_CDS or Eggerthella_lenta_A2_CDS_191 or Eggerthella_lenta_A2_CDS_739 or Eggerthella_lenta_A2_CDS_1648_CDS or Eggerthella_lenta_A2_CDS_2065))

9. Trimethylamine N-oxide reductase (demethylmenaquinol 8) (TMAOR2)
   2-Demethylmenaquinol 8 + H+ + Trimethylamine-N-oxide => 2-Demethylmenaquinone 8 + H2O + Trimethylamine  (cytosol)
   Genes: (Eggerthella_lenta_A2_CDS_924 or Eggerthella_lenta_A2_CDS_924_CDS or Eggerthella_lenta_A2_CDS_503 or Eggerthella_lenta_A2_CDS_572 or Eggerthella_lenta_A2_CDS_1580_CDS or Eggerthella_lenta_A2_CDS_503_CDS or Eggerthella_lenta_A2_CDS_783 or Eggerthella_lenta_A2_CDS_1580 or Eggerthella_lenta_A2_CDS_2097_CDS or Eggerthella_lenta_A2_CDS_1111 or Eggerthella_lenta_A2_CDS_2097 or Eggerthella_lenta_A2_CDS_2096 or Eggerthella_lenta_A2_CDS_573_CDS or Eggerthella_lenta_A2_CDS_1111_CDS or Eggerthella_lenta_A2_CDS_572_CDS or Eggerthella_lenta_A2_CDS_783_CDS or Eggerthella_lenta_A2_CDS_573 or Eggerthella_lenta_A2_CDS_2096_CDS) and (Eggerthella_lenta_A2_CDS_1110_CDS or Eggerthella_lenta_A2_CDS_571 or Eggerthella_lenta_A2_CDS_923 or Eggerthella_lenta_A2_CDS_502 or Eggerthella_lenta_A2_CDS_571_CDS or Eggerthella_lenta_A2_CDS_502_CDS or Eggerthella_lenta_A2_CDS_2095 or Eggerthella_lenta_A2_CDS_923_CDS or Eggerthella_lenta_A2_CDS_1110 or Eggerthella_lenta_A2_CDS_2095_CDS) and (Eggerthella_lenta_A2_CDS_534_CDS or Eggerthella_lenta_A2_CDS_188 or Eggerthella_lenta_A2_CDS_534 or Eggerthella_lenta_A2_CDS_637_CDS or Eggerthella_lenta_A2_CDS_628_CDS or Eggerthella_lenta_A2_CDS_577_CDS or Eggerthella_lenta_A2_CDS_2098_CDS or Eggerthella_lenta_A2_CDS_637 or Eggerthella_lenta_A2_CDS_628 or Eggerthella_lenta_A2_CDS_2068_CDS or Eggerthella_lenta_A2_CDS_575_CDS or Eggerthella_lenta_A2_CDS_632_CDS or Eggerthella_lenta_A2_CDS_1113 or Eggerthella_lenta_A2_CDS_632 or Eggerthella_lenta_A2_CDS_2098 or Eggerthella_lenta_A2_CDS_615_CDS or Eggerthella_lenta_A2_CDS_2068 or Eggerthella_lenta_A2_CDS_188_CDS or Eggerthella_lenta_A2_CDS_621 or Eggerthella_lenta_A2_CDS_1113_CDS or Eggerthella_lenta_A2_CDS_564 or Eggerthella_lenta_A2_CDS_3024_CDS or Eggerthella_lenta_A2_CDS_621_CDS or Eggerthella_lenta_A2_CDS_577 or Eggerthella_lenta_A2_CDS_564_CDS or Eggerthella_lenta_A2_CDS_615 or Eggerthella_lenta_A2_CDS_575 or Eggerthella_lenta_A2_CDS_737_CDS or Eggerthella_lenta_A2_CDS_737 or Eggerthella_lenta_A2_CDS_3024)

10. Succinate dehydrogenase (irreversible) (SUCDi)
   Ubiquinone-8 + Succinate => Fumarate + Ubiquinol-8  (cytosol)
   Genes: Eggerthella_lenta_A2_CDS_325_CDS or Eggerthella_lenta_A2_CDS_325 or Eggerthella_lenta_A2_CDS_135 or Eggerthella_lenta_A2_CDS_135_CDS or (unknown gene and (Eggerthella_lenta_A2_CDS_1613_CDS or Eggerthella_lenta_A2_CDS_2748 or Eggerthella_lenta_A2_CDS_198_CDS or Eggerthella_lenta_A2_CDS_454 or Eggerthella_lenta_A2_CDS_2177_CDS or Eggerthella_lenta_A2_CDS_751 or Eggerthella_lenta_A2_CDS_2791 or Eggerthella_lenta_A2_CDS_156 or Eggerthella_lenta_A2_CDS_650_CDS or Eggerthella_lenta_A2_CDS_654 or Eggerthella_lenta_A2_CDS_2189 or Eggerthella_lenta_A2_CDS_3127 or Eggerthella_lenta_A2_CDS_1850_CDS or Eggerthella_lenta_A2_CDS_179_CDS or Eggerthella_lenta_A2_CDS_654_CDS or Eggerthella_lenta_A2_CDS_3015_CDS or Eggerthella_lenta_A2_CDS_2822 or Eggerthella_lenta_A2_CDS_703_CDS or Eggerthella_lenta_A2_CDS_250_CDS or Eggerthella_lenta_A2_CDS_751_CDS or Eggerthella_lenta_A2_CDS_250 or Eggerthella_lenta_A2_CDS_2177 or Eggerthella_lenta_A2_CDS_3127_CDS or Eggerthella_lenta_A2_CDS_454_CDS or Eggerthella_lenta_A2_CDS_251_CDS or Eggerthella_lenta_A2_CDS_2528 or Eggerthella_lenta_A2_CDS_1130_CDS or Eggerthella_lenta_A2_CDS_231_CDS or Eggerthella_lenta_A2_CDS_156_CDS or Eggerthella_lenta_A2_CDS_231 or Eggerthella_lenta_A2_CDS_2528_CDS or Eggerthella_lenta_A2_CDS_2891_CDS or Eggerthella_lenta_A2_CDS_491_CDS or Eggerthella_lenta_A2_CDS_1130 or Eggerthella_lenta_A2_CDS_179 or Eggerthella_lenta_A2_CDS_1850 or Eggerthella_lenta_A2_CDS_897_CDS or Eggerthella_lenta_A2_CDS_592_CDS or Eggerthella_lenta_A2_CDS_2748_CDS or Eggerthella_lenta_A2_CDS_604 or Eggerthella_lenta_A2_CDS_251 or Eggerthella_lenta_A2_CDS_2082 or Eggerthella_lenta_A2_CDS_2822_CDS or Eggerthella_lenta_A2_CDS_604_CDS or Eggerthella_lenta_A2_CDS_592 or Eggerthella_lenta_A2_CDS_703 or Eggerthella_lenta_A2_CDS_2462 or Eggerthella_lenta_A2_CDS_276_CDS or Eggerthella_lenta_A2_CDS_1613 or Eggerthella_lenta_A2_CDS_2189_CDS or Eggerthella_lenta_A2_CDS_650 or Eggerthella_lenta_A2_CDS_1851 or Eggerthella_lenta_A2_CDS_3015 or Eggerthella_lenta_A2_CDS_198 or Eggerthella_lenta_A2_CDS_276 or Eggerthella_lenta_A2_CDS_1319 or Eggerthella_lenta_A2_CDS_2462_CDS or Eggerthella_lenta_A2_CDS_897 or Eggerthella_lenta_A2_CDS_1851_CDS or Eggerthella_lenta_A2_CDS_1319_CDS or Eggerthella_lenta_A2_CDS_2891 or Eggerthella_lenta_A2_CDS_2791_CDS or Eggerthella_lenta_A2_CDS_491 or Eggerthella_lenta_A2_CDS_2059 or Eggerthella_lenta_A2_CDS_2082_CDS or Eggerthella_lenta_A2_CDS_2059_CDS) and unknown genes or ((Eggerthella_lenta_A2_CDS_135_CDS or Eggerthella_lenta_A2_CDS_325_CDS or Eggerthella_lenta_A2_CDS_325 or Eggerthella_lenta_A2_CDS_135) and (Eggerthella_lenta_A2_CDS_326 or Eggerthella_lenta_A2_CDS_326_CDS))

11. Fumarate reductase (FRD7)
   Fumarate + Ubiquinol-8 => Ubiquinone-8 + Succinate  (cytosol)

12. Dimethyl sulfoxide reductase (Menaquinol 8) (DMSOR1)
   Dimethyl sulfoxide + Menaquinol 8 => Dimethyl sulfide + H2O + Menaquinone 8  (cytosol)
   Genes: (Eggerthella_lenta_A2_CDS_1113 or Eggerthella_lenta_A2_CDS_632 or Eggerthella_lenta_A2_CDS_632_CDS or Eggerthella_lenta_A2_CDS_575_CDS or Eggerthella_lenta_A2_CDS_628 or Eggerthella_lenta_A2_CDS_2068_CDS or Eggerthella_lenta_A2_CDS_2098_CDS or Eggerthella_lenta_A2_CDS_637 or Eggerthella_lenta_A2_CDS_628_CDS or Eggerthella_lenta_A2_CDS_637_CDS or Eggerthella_lenta_A2_CDS_577_CDS or Eggerthella_lenta_A2_CDS_534_CDS or Eggerthella_lenta_A2_CDS_188 or Eggerthella_lenta_A2_CDS_534 or Eggerthella_lenta_A2_CDS_575 or Eggerthella_lenta_A2_CDS_737 or Eggerthella_lenta_A2_CDS_737_CDS or Eggerthella_lenta_A2_CDS_3024 or Eggerthella_lenta_A2_CDS_615 or Eggerthella_lenta_A2_CDS_564_CDS or Eggerthella_lenta_A2_CDS_577 or Eggerthella_lenta_A2_CDS_621_CDS or Eggerthella_lenta_A2_CDS_3024_CDS or Eggerthella_lenta_A2_CDS_621 or Eggerthella_lenta_A2_CDS_1113_CDS or Eggerthella_lenta_A2_CDS_564 or Eggerthella_lenta_A2_CDS_188_CDS or Eggerthella_lenta_A2_CDS_615_CDS or Eggerthella_lenta_A2_CDS_2098 or Eggerthella_lenta_A2_CDS_2068) and (Eggerthella_lenta_A2_CDS_1110_CDS or Eggerthella_lenta_A2_CDS_571 or Eggerthella_lenta_A2_CDS_923 or Eggerthella_lenta_A2_CDS_502 or Eggerthella_lenta_A2_CDS_2095 or Eggerthella_lenta_A2_CDS_923_CDS or Eggerthella_lenta_A2_CDS_1110 or Eggerthella_lenta_A2_CDS_2095_CDS or Eggerthella_lenta_A2_CDS_571_CDS or Eggerthella_lenta_A2_CDS_502_CDS) and (Eggerthella_lenta_A2_CDS_783_CDS or Eggerthella_lenta_A2_CDS_573 or Eggerthella_lenta_A2_CDS_2096_CDS or Eggerthella_lenta_A2_CDS_2096 or Eggerthella_lenta_A2_CDS_573_CDS or Eggerthella_lenta_A2_CDS_1111_CDS or Eggerthella_lenta_A2_CDS_572_CDS or Eggerthella_lenta_A2_CDS_783 or Eggerthella_lenta_A2_CDS_1580 or Eggerthella_lenta_A2_CDS_1111 or Eggerthella_lenta_A2_CDS_2097_CDS or Eggerthella_lenta_A2_CDS_2097 or Eggerthella_lenta_A2_CDS_924 or Eggerthella_lenta_A2_CDS_924_CDS or Eggerthella_lenta_A2_CDS_503 or Eggerthella_lenta_A2_CDS_572 or Eggerthella_lenta_A2_CDS_1580_CDS or Eggerthella_lenta_A2_CDS_503_CDS)

13. L-Lactate dehydrogenase (menaquinone) (L_LACD3), EC 1.1.2.3
   L-lactate + Menaquinone 8 => Menaquinol 8 + Pyruvate  (cytosol)
   Genes: Eggerthella_lenta_A2_CDS_2425_CDS or Eggerthella_lenta_A2_CDS_2425

14. Nitrate reductase (Menaquinol-8) (NO3R2)
   2 H+ [cytosol] + Menaquinol 8 [cytosol] + Nitrate [cytosol] => 2 H+ [extracellular] + H2O [cytosol] + Menaquinone 8 [cytosol] + Nitrite [cytosol]
   Genes: Eggerthella_lenta_A2_CDS_1645 or Eggerthella_lenta_A2_CDS_1645_CDS

15. Trimethylamine N-oxide reductase (menaquinol 8) (TMAOR1)
   H+ + Menaquinol 8 + Trimethylamine-N-oxide => H2O + Menaquinone 8 + Trimethylamine  (cytosol)
   Genes: (Eggerthella_lenta_A2_CDS_564_CDS or Eggerthella_lenta_A2_CDS_577 or Eggerthella_lenta_A2_CDS_575 or Eggerthella_lenta_A2_CDS_737_CDS or Eggerthella_lenta_A2_CDS_737 or Eggerthella_lenta_A2_CDS_3024 or Eggerthella_lenta_A2_CDS_615 or Eggerthella_lenta_A2_CDS_188_CDS or Eggerthella_lenta_A2_CDS_2098 or Eggerthella_lenta_A2_CDS_615_CDS or Eggerthella_lenta_A2_CDS_2068 or Eggerthella_lenta_A2_CDS_3024_CDS or Eggerthella_lenta_A2_CDS_621_CDS or Eggerthella_lenta_A2_CDS_621 or Eggerthella_lenta_A2_CDS_1113_CDS or Eggerthella_lenta_A2_CDS_564 or Eggerthella_lenta_A2_CDS_632_CDS or Eggerthella_lenta_A2_CDS_575_CDS or Eggerthella_lenta_A2_CDS_1113 or Eggerthella_lenta_A2_CDS_632 or Eggerthella_lenta_A2_CDS_628_CDS or Eggerthella_lenta_A2_CDS_637_CDS or Eggerthella_lenta_A2_CDS_577_CDS or Eggerthella_lenta_A2_CDS_534_CDS or Eggerthella_lenta_A2_CDS_188 or Eggerthella_lenta_A2_CDS_534 or Eggerthella_lenta_A2_CDS_2068_CDS or Eggerthella_lenta_A2_CDS_628 or Eggerthella_lenta_A2_CDS_2098_CDS or Eggerthella_lenta_A2_CDS_637) and (Eggerthella_lenta_A2_CDS_783 or Eggerthella_lenta_A2_CDS_1111 or Eggerthella_lenta_A2_CDS_2097_CDS or Eggerthella_lenta_A2_CDS_2097 or Eggerthella_lenta_A2_CDS_1580 or Eggerthella_lenta_A2_CDS_924 or Eggerthella_lenta_A2_CDS_1580_CDS or Eggerthella_lenta_A2_CDS_503_CDS or Eggerthella_lenta_A2_CDS_924_CDS or Eggerthella_lenta_A2_CDS_503 or Eggerthella_lenta_A2_CDS_572 or Eggerthella_lenta_A2_CDS_2096_CDS or Eggerthella_lenta_A2_CDS_573 or Eggerthella_lenta_A2_CDS_783_CDS or Eggerthella_lenta_A2_CDS_2096 or Eggerthella_lenta_A2_CDS_572_CDS or Eggerthella_lenta_A2_CDS_573_CDS or Eggerthella_lenta_A2_CDS_1111_CDS) and (Eggerthella_lenta_A2_CDS_923 or Eggerthella_lenta_A2_CDS_502 or Eggerthella_lenta_A2_CDS_1110_CDS or Eggerthella_lenta_A2_CDS_571 or Eggerthella_lenta_A2_CDS_2095_CDS or Eggerthella_lenta_A2_CDS_1110 or Eggerthella_lenta_A2_CDS_2095 or Eggerthella_lenta_A2_CDS_923_CDS or Eggerthella_lenta_A2_CDS_571_CDS or Eggerthella_lenta_A2_CDS_502_CDS)